Methane metabolism in Staphylococcus condimenti
Subsystem of 70255.0 (lanl/friendlyNets), a genome-scale metabolic model of Staphylococcus condimenti. It holds 5 reactions and 5 genes.
The model file names no subsystems; reactions are grouped by the subsystem or pathway that their identifiers have in BiGG, VMH, KEGG or MetaCyc, so a group may be only a fragment of its pathway.

reaction | equation | compartment | EC | gene rule | PMID
rxn03644_c0: D-arabino-hex-3-ulose-6-phosphate isomerase | D-arabino-6-Phospho-hex-3-ulose <-> D-fructose-6-phosphate | cytosol | 5.3.1.27 | hxlB [WP_047131393.1] | -
rxn00545_c0: ATP:D-fructose-6-phosphate 1-phosphotransferase | D-fructose-6-phosphate + ATP -> D-fructose-1,6-bisphosphate + ADP + H+ | cytosol | 2.7.1.11 | pfkA [WP_047131879.1] | -
rxn00549_c0: D-Fructose-1,6-bisphosphate 1-phosphohydrolase | H2O + D-fructose-1,6-bisphosphate -> Phosphate + D-fructose-6-phosphate | cytosol | 3.1.3.11 | EL167_RS02510 [WP_047131596.1] | -
rxn00786_c0: D-fructose-1,6-bisphosphate D-glyceraldehyde-3-phosphate-lyase (glycerone-phosphate-forming) | D-fructose-1,6-bisphosphate <-> Glycerone-phosphate + Glyceraldehyde3-phosphate | cytosol | 4.1.2.13 | EL167_RS01665 [WP_047132582.1] or fdaB [WP_015900874.1] | -
rxn04791_c0: S-(hydroxymethyl)glutathione synthase | GSH + Formaldehyde <-> S-(Hydroxymethyl)glutathione | cytosol | 4.4.1.22 | - | -

Genes: pfkA, EL167_RS02510, EL167_RS01665, fdaB, hxlB